One subsystem of AGORA2 Enterobacter mori 800721 17, a genome-scale metabolic model of Enterobacter mori 800721 17, version 2.01: 8 reactions and 7 genes.

1. L-2-Amino-6-oxopimelate conversion to 2,3,4,5-Tetrahydrodipicolinate (spontaneous)
   L-2-Amino-6-oxopimelate → H2O + H+ + 2,3,4,5-Tetrahydrodipicolinate  (cytosol)

2. tetrahydrodipicolinate succinylase, EC 2.3.1.117
   H2O + Succinyl-CoA + 2,3,4,5-Tetrahydrodipicolinate → CoA + N-Succinyl-2-L-amino-6-oxoheptanedioate  (cytosol)
   Genes: CA284_RS11950

3. succinyldiaminopimelate transaminase, EC 2.6.1.17
   2-Oxoglutarate + N-Succinyl-LL-2,6-diaminoheptanedioate ⇌ L-glutamate + N-Succinyl-2-L-amino-6-oxoheptanedioate  (cytosol)
   Genes: CA284_RS07480

4. succinyl-diaminopimelate desuccinylase, EC 3.5.1.18
   H2O + N-Succinyl-LL-2,6-diaminoheptanedioate → LL-2,6-Diaminoheptanedioate + Succinate  (cytosol)
   Genes: CA284_RS01165

5. diaminopimelate epimerase, EC 5.1.1.7
   LL-2,6-Diaminoheptanedioate ⇌ meso-2,6-Diaminoheptanedioate  (cytosol)
   Genes: CA284_RS04560

6. diaminopimelate decarboxylase, EC 4.1.1.20
   meso-2,6-Diaminoheptanedioate + H+ → CO2 + L-lysine  (cytosol)
   Genes: CA284_RS22430

7. Lysine 2,3-aminomutase (EC 5.4.3.2)
   L-lysine ⇌ (3S)-3,6-Diaminohexanoate  (cytosol)
   Genes: CA284_RS18790

8. lysine decarboxylase, EC 4.1.1.18
   H+ + L-lysine → 1,5-Diaminopentane + CO2  (cytosol)
   Genes: CA284_RS11850

Genes: CA284_RS22430, CA284_RS04560, CA284_RS18790, CA284_RS11850, CA284_RS01165, CA284_RS07480, CA284_RS11950

Subsystem: Lysine metabolism